One subsystem of Path2Models BMID000000142438, a genome-scale metabolic model of Streptococcus intermedius (strain JTH08): 7 reactions and 3 genes.
The model assigns no subsystems; reactions are grouped by the KEGG pathway of their KEGG reaction, so a group may be only a fragment of its pathway. Arrows are two-way because the pipeline did not curate directions.

- H(+) + CoA + (3S)-3-hydroxy-3-methylglutaryl-CoA(5-) ⇌ acetoacetyl-CoA(4-) + H2O + acetyl-CoA(4-) in the intracellular. acetyl-CoA:acetoacetyl-CoA C-acetyltransferase (thioester-hydrolysing, carboxymethyl-forming) (EC 2.3.3.10, 4.1.3.5), encoded by SCIM_0186.
- H2O + L-isoleucine zwitterion + dioxygen ⇌ NH4(+) + hydrogen peroxide + (S)-3-methyl-2-oxovalerate in the intracellular. L-Isoleucine:oxygen oxidoreductase (deaminating) (EC 1.4.3.2), encoded by SCIM_0826.
- 2-oxoglutarate + L-isoleucine zwitterion ⇌ (S)-3-methyl-2-oxovalerate + L-glutamate in the intracellular. L-Isoleucine:2-oxoglutarate aminotransferase (EC 2.6.1.42, 2.6.1.67), encoded by SCIM_0826.
- 3-methyl-2-oxobutanoate + L-glutamate ⇌ L-valine zwitterion + 2-oxoglutarate in the intracellular. L-Valine:2-oxoglutarate aminotransferase (EC 2.6.1.42, 2.6.1.6), encoded by SCIM_0826 or SCIM_1285.
- 4-methyl-2-oxopentanoate + L-glutamate ⇌ L-leucine zwitterion + 2-oxoglutarate in the intracellular. L-Leucine:2-oxoglutarate aminotransferase (EC 2.6.1.42, 2.6.1.6, 2.6.1.67), encoded by SCIM_0826.
- H(+) + NADH(2-) + NH4(+) + 4-methyl-2-oxopentanoate ⇌ L-leucine zwitterion + H2O + NAD(+) in the intracellular. L-leucine:NAD+ oxidoreductase (deaminating) (EC 1.4.1.9), encoded by SCIM_0826.
- H(+) + NADH(2-) + NH4(+) + 3-methyl-2-oxobutanoate ⇌ L-valine zwitterion + H2O + NAD(+) in the intracellular. L-Valine:NAD+ oxidoreductase(deaminating) (EC 1.4.1.23, 1.4.1.9), encoded by SCIM_0826 or SCIM_1285.

Subsystem: Valine, leucine and isoleucine degradation